Cardiolipin Biosynthesis CL(11:0/11:0/i-13:0/18:0) (SMP0182806)

Organism: Homo sapiens
Category: Metabolite Pathway / Metabolic

Summary
Cardiolipin (CL) is an important component of the inner mitochondrial membrane where it constitutes about 20% of the total lipid composition. It is essential for the optimal function of numerous enzymes that are involved in mitochondrial energy metabolism (Wikipedia). Cardiolipin biosynthesis occurs mainly in the mitochondria, but there also exists an alternative synthesis route for CDP-diacylglycerol that takes place in the endoplasmic reticulum. This second route may supplement this pathway. All membrane-localized enzymes are coloured dark green in the image. First, dihydroxyacetone phosphate (or glycerone phosphate) from glycolysis is used by the cytosolic enzyme glycerol-3-phosphate dehydrogenase [NAD(+)] to synthesize sn-glycerol 3-phosphate. Second, the mitochondrial outer membrane enzyme glycerol-3-phosphate acyltransferase esterifies an acyl-group to the sn-1 position of sn-glycerol 3-phosphate to form 1-acyl-sn-glycerol 3-phosphate (lysophosphatidic acid or LPA). Third, the enzyme 1-acyl-sn-glycerol-3-phosphate acyltransferase converts LPA into phosphatidic acid (PA or 1,2-diacyl-sn-glycerol 3-phosphate) by esterifying an acyl-group to the sn-2 position of the glycerol backbone. PA is then transferred to the inner mitochondrial membrane to continue cardiolipin synthesis. Fourth, magnesium-dependent phosphatidate cytidylyltransferase catalyzes the conversion of PA into CDP-diacylglycerol. Fifth, CDP-diacylglycerol--glycerol-3-phosphate 3-phosphatidyltransferase synthesizes phosphatidylglycerophosphate (PGP). Sixth, phosphatidylglycerophosphatase and protein-tyrosine phosphatase dephosphorylates PGP to form phosphatidylglycerol (PG). Last, cardiolipin synthase catalyzes the synthesis of cardiolipin by transferring a phosphatidyl group from a second CDP-diacylglycerol to PG. It requires a divalent metal cation cofactor.

Reactions among these elements
1. Dihydroxyacetone phosphate + NADH => Glycerol 3-phosphate + NAD; catalysed by Glycerol-3-phosphate dehydrogenase [NAD(+)], cytoplasmic (GPD1)

Proteins
Glycerol-3-phosphate dehydrogenase [NAD(+)], cytoplasmic (GPD1, P21695); 1-Acyl-sn-glycerol-3-phosphate acyltransferase epsilon (AGPAT5, Q9NUQ2); Phosphatidate cytidylyltransferase 2 (CDS2, O95674); CDP-diacylglycerol--glycerol-3-phosphate 3-phosphatidyltransferase, mitochondrial (PGS1, Q32NB8); Phosphatidylglycerophosphatase and protein-tyrosine phosphatase 1 (PTPMT1, Q8WUK0); Cardiolipin synthase (CRLS1, Q9UJA2); Glycerol-3-phosphate acyltransferase

Genes in the diagram
GPAM

Metabolites
Coenzyme A; Cytidine monophosphate; Cytidine triphosphate; Dihydroxyacetone phosphate; Glycerol 3-phosphate; Hydrogen Ion; NAD; NADH; PG(16:0/16:0); Phosphate; Pyrophosphate; Undecanoyl-CoA; Water

References
PMID 16678169, PMID 21173190, PMID 22409430, PMID 16460752, PMID 24549054, PMID 7772607, PMID 14702039, PMID 17974005